AGORA2 Serratia liquefaciens ATCC 27592: genome-scale metabolic model of Serratia liquefaciens ATCC 27592 (version 2.01)
AGORA2 reconstructs the metabolism of human-associated microbes: drafts from KBase/ModelSEED refined with the DEMETER pipeline (Heinken et al. 2023, PMID 36658342).

The model has 1992 reactions, 1609 metabolites and 966 genes. Metabolites by compartment: cytosol 1237, extracellular space 186, periplasm 186.

Subsystems (reactions, genes):
- Transport, periplasmatic: 415, 0
- Glycerophospholipid metabolism: 232, 30
- Exchange/demand reaction: 198, 103
- Fatty acid synthesis: 132, 25
- Nucleotide interconversion: 75, 56
- Cell wall biosynthesis: 47, 28
- Arginine and proline metabolism: 42, 54
- Glycolysis/gluconeogenesis: 36, 58
- Pentose phosphate pathway: 30, 39
- Methionine and cysteine metabolism: 30, 30
- Lipopolysaccharide biosynthesis: 30, 20
- Reactions with no subsystem: 29, 15
- Valine, leucine, and isoleucine metabolism: 28, 29
- Glycine, serine, alanine, and threonine metabolism: 26, 50
- Citric acid cycle: 25, 31
- Pyruvate metabolism: 25, 44
- Folate metabolism: 24, 22
- Pyrimidine synthesis: 24, 21
- Pentose and glucuronate interconversions: 22, 30
- Starch and sucrose metabolism: 21, 19
- Histidine metabolism: 20, 28
- Phenylalanine metabolism: 20, 27
- Ubiquinone and other terpenoid-quinone biosynthesis: 18, 17
- Peptide metabolism: 18, 8
- NAD metabolism: 18, 17
- Pyrimidine catabolism: 17, 12
- Fructose and mannose metabolism: 17, 21
- Purine catabolism: 16, 22
- Tyrosine metabolism: 15, 34
- Tryptophan metabolism: 15, 15
- Vitamin B12 metabolism: 15, 7
- Aminosugar metabolism: 15, 22
- Terpenoid backbone biosynthesis: 14, 9
- Glyoxylate and dicarboxylate metabolism: 14, 22
- CoA synthesis: 13, 11
- Propanoate metabolism: 13, 17
- Purine synthesis: 13, 13
- Alanine and aspartate metabolism: 13, 29
- Vitamin B2 metabolism: 13, 14
- Vitamin B6 metabolism: 12, 12
- Lysine metabolism: 12, 15
- Thiamine metabolism: 11, 12
- Galactose metabolism: 11, 21
- Glutamate metabolism: 10, 11
- Inositol phosphate metabolism: 9, 14
- Butanoate metabolism: 9, 11
- Glutathione metabolism: 9, 17
- Fatty acid oxidation: 9, 9
- Biotin metabolism: 9, 10
- Heme synthesis: 9, 8
- Urea cycle: 8, 11
- Sulfur metabolism: 7, 11
- Beta-alanine metabolism: 5, 10
- Nitrogen metabolism: 5, 4
- Unassigned: 5, 5
- Nucleotide salvage pathway: 4, 4
- Others: 4, 4
- Cholesterol metabolism: 4, 3
- Plant polysaccharide degradation: 4, 2
- Benzoate degradation: 3, 3
- Aminobenzoate degradation: 3, 4
- Methane metabolism: 3, 2
- Naphthalene degradation: 3, 3
- Selenoamino acid metabolism: 3, 4
- ROS detoxification: 3, 6
- Polycyclic aromatic hydrocarbon degradation: 2, 3
- Ascorbate and aldarate metabolism: 2, 3
- Transport, extracellular: 2, 1
- Biosynthesis of siderophore group nonribosomal peptides: 2, 4
- Nucleotide sugar metabolism: 2, 3
- tRNA Charging: 2, 3
- Miscellaneous: 2, 5
- Drug metabolism: 2, 0
- Squalene and cholesterol synthesis: 2, 2
- CoA catabolism: 2, 2
- Vitamin A metabolism: 2, 8
- Phosphonate and phosphinate metabolism: 1, 1
- Tetrahydrobiopterin metabolism: 1, 3
- O-glycan degradation: 1, 3
- Aminophosphonate metabolism: 1, 1
- Oxidative phosphorylation: 1, 1
- Lipoate metabolism: 1, 1
- Carbon fixation in photosynthetic organisms: 1, 1
- Bile acid synthesis: 1, 7

Biomass reaction biomass392: 0.0030965 10-Formyltetrahydrofolate + 0.0030965 2-Demethylmenaquinone 8 + 0.0030965 5-Methyltetrahydrofolate + 0.0030965 acyl carrier protein + 0.025011 Peptidoglycan polymer (n subunits) + 0.0030965 Adenosylcobalamin + 0.42793 L-alanine + 0.0030965 S-Adenosyl-L-methionine + 0.2467 L-arginine + 0.20083 L-asparagine + 0.20083 L-aspartate + 40.1102 ATP + 0.0030965 calcium(2+) + 0.0030965 Chloride + 0.010648 cardiolipin (tetraoctadecanoyl, n-C18:0) + 0.010648 cardiolipin (14-methyl-hexadecanoyl, anteiso-C17) + 0.010648 cardiolipin (15-methyl-hexadecanoyl, iso-C17) + 0.0030965 Coenzyme A + 0.0030965 Co2+ + 0.025011 core oligosaccharide lipid A + 0.084104 CTP + 0.0030965 Cu2+ + 0.076146 L-cysteine + 0.014312 dATP + 0.017727 dCTP + 0.017727 dGTP + DNA replication + 0.02504 dTDP-L-rhamnose + 0.014312 dTTP + 0.0030965 Flavin adenine dinucleotide oxidized + 0.0030965 Fe2+ + 0.0030965 Fe3+ + 0.21909 L-glutamine + 0.21909 L-glutamate + 0.50987 Glycine + 0.0030965 Reduced glutathione + 0.13541 GTP + 35.5403 Water + 0.079264 L-histidine + 0.2418 L-isoleucine + 0.0030965 potassium + 0.02504 KDO(2)-lipid IV(A) with laurate + 0.37539 L-leucine + 0.28544 L-lysine + 0.1278 L-methionine + 0.0030965 magnesium + 0.0030965 Mn2+ + 0.0030965 Menaquinone 8 + 0.0030965 Nicotinamide adenine dinucleotide + 0.0030965 Nicotinamide adenine dinucleotide phosphate + 0.010648 phosphatidylethanolamine (dioctadecanoyl, n-C18:0) + 0.010648 Phosphatidylethanolamine (14-methyl-hexadecanoyl, anteiso-C17) + 0.010648 Phosphatidylethanolamine (15-methyl-hexadecanoyl, iso-C17) + 0.010648 Phosphatidylglycerol (dioctadecanoyl, n-C18:0) + 0.010648 Phosphatidylglycerol (14-methyl-hexadecanoyl, anteiso-C17) + 0.010648 Phosphatidylglycerol (15-methyl-hexadecanoyl, iso-C17) + 0.15452 L-phenylalanine + 0.0030965 Protoheme + 0.18435 L-proline + Protein biosynthesis + 0.0030965 Putrescine + 0.0030965 Pyridoxal 5-phosphate + 0.0030965 Ubiquinone-8 + 0.0030965 Riboflavin + RNA transcription + 0.17946 L-serine + 0.0030965 Siroheme + 0.0030965 sulfate + 0.0030965 Spermidine + 0.0030965 5,6,7,8-Tetrahydrofolate + 0.0030965 Thiamine diphosphate + 0.21107 L-threonine + 0.047202 L-tryptophan + 0.12068 L-tyrosine + 0.025011 Undecaprenyl diphosphate + 0.090832 UTP + 0.35223 L-valine + 0.0030965 Zinc => 0.025011 Peptidoglycan polymer (n-1 subunits) + 40 ADP + 0.0030965 apoprotein + Produced biomass + 0.0030965 Cobinamide + 0.0030965 5,6-Dimethylbenzimidazole + 40 proton + 39.9969 hydrogenphosphate + 0.4846 Diphosphate